PRPP synthesis in an organism or community that the file does not name
Subsystem of Model Exported from COBRA Toolbox (emilpaulitz/PCM), a genome-scale metabolic model of an organism or community that the file does not name. It holds 4 reactions and 4 genes.

- Adenosine 5-triphosphate + D-Ribose 5-phosphate + 0.0332708 prot_G00128 -> Adenosine 5-monophosphate + H+, proton + 5-Phosphoribosyl 1-pyrophosphate in the chloroplast. R5P diphosphokinase (EC 2.7.6.1), encoded by ATZin9_1G19610. Rhea 15609, 15610; KEGG R01049; MetaNetX MNXR189826.
- Adenosine 5-triphosphate + D-Ribose 5-phosphate + 0.0322017 prot_G00189 -> Adenosine 5-monophosphate + H+, proton + 5-Phosphoribosyl 1-pyrophosphate in the chloroplast. R5P diphosphokinase (EC 2.7.6.1), encoded by ATZin9_1G38710. Rhea 15609, 15610; KEGG R01049; MetaNetX MNXR189826.
- Adenosine 5-triphosphate + D-Ribose 5-phosphate + 0.0325179 prot_G00425 -> Adenosine 5-monophosphate + H+, proton + 5-Phosphoribosyl 1-pyrophosphate in the chloroplast. R5P diphosphokinase (EC 2.7.6.1), encoded by ATZin9_2G35600. Rhea 15609, 15610; KEGG R01049; MetaNetX MNXR189826.
- Adenosine 5-triphosphate + D-Ribose 5-phosphate + 0.0317078 prot_G00415 -> Adenosine 5-monophosphate + H+, proton + 5-Phosphoribosyl 1-pyrophosphate in the chloroplast. R5P diphosphokinase (EC 2.7.6.1), encoded by ATZin9_2G44610. Rhea 15609, 15610; KEGG R01049; MetaNetX MNXR189826.

Genes: ATZin9_1G19610, ATZin9_1G38710, ATZin9_2G35600, ATZin9_2G44610